Cyanoamino acid metabolism - Pseudomonas sp. UW4
KEGG pathway ppuu00460
Organism: Pseudomonas sp. UW4 (Prokaryotes > Bacteria > other Gammaproteobacteria > Pseudomonas)
The steps and any description are KEGG's general ones. This genome's genes are matched to them by orthology.
Class: Metabolism > Metabolism of other amino acids

Reactions
* alpha-Aminopropiononitrile => Alanine. alpha-Aminopropiononitrile + 2 H2O <=> Alanine + Ammonia (R03542, EC 3.5.5.1). Catalysed by nitrilase: PputUW4_02136, PputUW4_02461, PputUW4_03019.
* gamma-Amino-gamma-cyanobutanoate => Glutamate. gamma-Amino-gamma-cyanobutanoate + 2 H2O <=> Glutamate + Ammonia (R01887, EC 3.5.5.1). Catalysed by nitrilase: PputUW4_02136, PputUW4_02461, PputUW4_03019.
* L-Asparagine => L-Aspartate. L-Asparagine + H2O <=> L-Aspartate + Ammonia (R00485, EC 3.5.1.1). Catalysed by L-asparaginase: PputUW4_04533, ansA (PputUW4_05375).
* 3-Cyano-L-alanine => gamma-Glutamyl-beta-cyanoalanine. 3-Cyano-L-alanine + L-Glutamate <=> gamma-Glutamyl-beta-cyanoalanine + H2O (R03970, EC 2.3.2.2). Catalysed by gamma-glutamyltranspeptidase / glutathione hydrolase: ggt2 (PputUW4_04590), ggt1 (PputUW4_01850).
* 3-Aminopropiononitrile => gamma-Glutamyl-beta-aminopropiononitrile. 3-Aminopropiononitrile + L-Glutamate <=> gamma-Glutamyl-beta-aminopropiononitrile + H2O (R03971, EC 2.3.2.2). Catalysed by gamma-glutamyltranspeptidase / glutathione hydrolase: ggt2, ggt1.
* Dhurrin => (S)-4-Hydroxymandelonitrile. Dhurrin + H2O <=> (S)-4-Hydroxymandelonitrile + beta-D-Glucose (R10035, EC 3.2.1.21). Catalysed by beta-glucosidase: PputUW4_01227.
* Glycine <=> L-Serine. 5,10-Methylenetetrahydrofolate + Glycine + H2O <=> Tetrahydrofolate + L-Serine (R00945, EC 2.1.2.1). Catalysed by glycine hydroxymethyltransferase: glyA1 (PputUW4_01863), glyA2 (PputUW4_04696), glyA3 (PputUW4_05012).
* Prunasin => Mandelonitrile. Prunasin + H2O <=> Mandelonitrile + D-Glucose (R02558, EC 3.2.1.21). Catalysed by beta-glucosidase: PputUW4_01227.
* Amygdalin => Prunasin. Prunasin + D-Glucose <=> Amygdalin + H2O (R02985, EC 3.2.1.21). Catalysed by beta-glucosidase: PputUW4_01227.
* Lotaustralin => (2R)-2-Hydroxy-2-methylbutanenitrile. Lotaustralin + H2O <=> (2R)-2-Hydroxy-2-methylbutanenitrile + beta-D-Glucose (R10039, EC 3.2.1.21). Catalysed by beta-glucosidase: PputUW4_01227.
* Linamarin => Acetone cyanohydrin. Linamarin + H2O <=> Acetone cyanohydrin + beta-D-Glucose (R10040, EC 3.2.1.21). Catalysed by beta-glucosidase: PputUW4_01227.
